One subsystem of Path2Models BMID000000140427, a genome-scale metabolic model of Escherichia coli (strain K12 / W3110 / ATCC 27325 / DSM 5911): 8 reactions and 9 genes.
The model assigns no subsystems; reactions are grouped by the KEGG pathway of their KEGG reaction, so a group may be only a fragment of its pathway. Arrows are two-way because the pipeline did not curate directions.

- 2 H(+) + succinate(2-) + NADPH ⇌ 4-oxobutanoate + H2O + NADP(+) in the intracellular. Succinate-semialdehyde:NADP+ oxidoreductase (EC 1.2.1.16, 1.2.1.79), encoded by Y75_p2604.
- 2 H(+) + NADH(2-) + succinate(2-) ⇌ 4-oxobutanoate + H2O + NAD(+) in the intracellular. Succinate-semialdehyde:NAD+ oxidoreductase (EC 1.2.1.16, 1.2.1.24), encoded by Y75_p2604.
- 3,4-dihydroxyphenylethyleneglycol + NAD(+) ⇌ H(+) + NADH(2-) + 3,4-dihydroxymandelaldehyde in the intracellular. 3,4-dihydroxyphenylethyleneglycol:NAD+ oxidoreductase (EC 1.1.1.1), encoded by Y75_p0345 or Y75_p1213 or Y75_p1454 or Y75_p3586.
- 2-oxoglutarate + L-tyrosine zwitterion ⇌ 3-(4-hydroxyphenyl)pyruvate + L-glutamate in the intracellular. L-tyrosine:2-oxoglutarate aminotransferase (EC 2.6.1.1, 2.6.1.5, 2.6.1.57, 2.6.1.9), encoded by Y75_p0900 or Y75_p1984 or Y75_p3941.
- H(+) + H2O + dioxygen + L-tyrosine zwitterion ⇌ H(+) + NH4(+) + 3-(4-hydroxyphenyl)pyruvate + hydrogen peroxide in the intracellular. L-Tyrosine:oxygen oxidoreductase (deaminating) (EC 1.4.3.2), encoded by Y75_p0900 or Y75_p1984 or Y75_p3941.
- pyruvate + L-tyrosine zwitterion ⇌ 3-(4-hydroxyphenyl)pyruvate + L-alanine zwitterion in the intracellular. L-tyrosine:pyruvate aminotransferase (EC 2.6.1.58), encoded by Y75_p0900 or Y75_p1984 or Y75_p3941.
- H2O + dioxygen + tyramine ⇌ NH4(+) + hydrogen peroxide + (4-hydroxyphenyl)acetaldehyde in the intracellular. Tyramine:oxygen oxidoreductase(deaminating)(flavin-containing) (EC 1.4.3.21, 1.4.3.22, 1.4.3.4, 1.4.3.6, 1.4.9.2), encoded by Y75_p1363.
- H2O + dopamine + dioxygen ⇌ 3,4-dihydroxyphenylacetaldehyde + NH4(+) + hydrogen peroxide in the intracellular. 4-(2-Aminoethyl)-1,2-benzenediol:oxygen oxidoreductase(deaminating)(flavin-containing) (EC 1.4.3.21, 1.4.3.4, 1.4.3.6, 1.4.9.2), encoded by Y75_p1363.

Genes: Y75_p2604, Y75_p0345, Y75_p1213, Y75_p1454, Y75_p3586, Y75_p0900, Y75_p1984, Y75_p3941, Y75_p1363

Subsystem: Tyrosine metabolism